One subsystem of S93_minglc_871_04-11-2021 (andreas-wagner-uzh/community-assembly-2022), a genome-scale metabolic model of an organism or community that the file does not name: 3 reactions.
The model file names no subsystems; reactions are grouped by the subsystem or pathway that their identifiers have in BiGG, VMH, KEGG or MetaCyc, so a group may be only a fragment of its pathway.

reaction | equation | compartment | EC | gene rule | PMID
rxn03394 | NADPH + O2 + H+ + 2-Octaprenylphenol => H2O + NADP + 2-Octaprenyl-6-hydroxyphenol | cytosol | - | - | -
4-Hydroxyphenylpyruvate:oxygen oxidoreductase | O2 + p-hydroxyphenylpyruvate => CO2 + Homogentisate | cytosol | - | - | -
rxn05023 | H2O + 14dhncoa => CoA + 1-4-Dihydroxy-2-naphthoate | cytosol | - | - | -

Subsystem: Ubiquinone and other terpenoid-quinone biosynthesis